A KEGG organism pathway
Organism: Neogale vison (American mink) (Eukaryotes > Animals > Mammals > Carnivora) (part 14 of 15)
Genes are placed on KEGG's reference pathway by orthology. The organism may not use every step.

## Further reactions
Protein lysine <=> Protein N6-methyl-L-lysine. Protein lysine + S-Adenosyl-L-methionine <=> Protein N6-methyl-L-lysine + S-Adenosyl-L-homocysteine (R03875, EC 2.1.1.354, 2.1.1.355, 2.1.1.356, 2.1.1.357, 2.1.1.359, 2.1.1.360, 2.1.1.361, 2.1.1.364, 2.1.1.367, 2.1.1.370, 2.1.1.371, 2.1.1.60). Catalysed by [histone H3]-lysine9 N-methyltransferase (ecotropic virus integration site 1 protein): MECOM (122908678); [histone H3]-lysine4 N-trimethyltransferase ASH1L: ASH1L (122918271); [histone H3]-lysine4 N-trimethyltransferase MLL1: KMT2A (122912328); [histone H3]-lysine4 N-trimethyltransferase MLL2: KMT2D (122891630); [histone H3]-lysine4 N-trimethyltransferase MLL3: KMT2C (122905221); [histone H3]-lysine4 N-trimethyltransferase MLL5: KMT2E (122904727); [histone H3]-lysine9 N-trimethyltransferase SUV39H: SUV39H2 (122892395), SUV39H1 (122896983); [histone H3]-lysine9 N-trimethyltransferase EHMT: EHMT2 (122911459), EHMT1 (122917049); [histone H3]-lysine4 N-trimethyltransferase SETD1: 122896122, 122896125, SETD1B (122903042); [histone H3]-lysine36 N-trimethyltransferase: SETD2 (122909482); [histone H3]-lysine36 N-dimethyltransferase NSD2: NSD2 (122919113); [histone H3]-lysine4 N-dimethyltransferase / [histone H3]-lysine27 N-dimethyltransferase: NSD3 (122889879); [histone H3]-lysine4/36 N-trimethyltransferase SMYD: SMYD1 (122915071), SMYD3 (122918537), SMYD2 (122918571); [histone H3]-lysine79 N-trimethyltransferase: DOT1L (122909912); [histone H4]-lysine20 N-methyltransferase SETD8: KMT5A (122903070); [histone H3]-lysine27 N-trimethyltransferase EZH2: EZH2 (122905177); [histone H3]-lysine4 N-methyltransferase: SETD7 (122919177); [histone H3]-lysine9 N-trimethyltransferase PRDM2: PRDM2 (122899475); [histone H3]-lysine36 N-dimethyltransferase SETMAR: 122909254; [histone H3]-lysine4 N-trimethyltransferase MLL4: KMT2B (122911561); [histone H3]-lysine36 N-dimethyltransferase NSD1: NSD1 (122892347); [histone H3]-lysine27 N-trimethyltransferase EZH1: EZH1 (122906181); [histone H3]-lysine9 N-trimethyltransferase SETDB2: 122907076; calmodulin-lysine N-methyltransferase: CAMKMT (122916356); [histone H4]-lysine20 N-methyltransferase PRDM6: PRDM6 (122916431); [histone H3]-lysine4 N-trimethyltransferase PRDM7/9: PRDM7 (122914641); [histone H3]-lysine9 N-methyltransferase: PRDM16 (122899361).
Protein N6-methyl-L-lysine <=> Protein N6,N6-dimethyl-L-lysine. S-Adenosyl-L-methionine + Protein N6-methyl-L-lysine <=> S-Adenosyl-L-homocysteine + Protein N6,N6-dimethyl-L-lysine (R04866, EC 2.1.1.354, 2.1.1.355, 2.1.1.356, 2.1.1.357, 2.1.1.359, 2.1.1.360, 2.1.1.362, 2.1.1.370, 2.1.1.371, 2.1.1.60). Catalysed by [histone H3]-lysine4 N-trimethyltransferase ASH1L: ASH1L; [histone H3]-lysine4 N-trimethyltransferase MLL1: KMT2A; [histone H3]-lysine4 N-trimethyltransferase MLL2: KMT2D; [histone H3]-lysine4 N-trimethyltransferase MLL3: KMT2C; [histone H3]-lysine4 N-trimethyltransferase MLL5: KMT2E; [histone H3]-lysine9 N-trimethyltransferase SUV39H: SUV39H2, SUV39H1; [histone H3]-lysine9 N-trimethyltransferase EHMT: EHMT2, EHMT1; [histone H3]-lysine4 N-trimethyltransferase SETD1: 122896122, 122896125, SETD1B; [histone H3]-lysine36 N-trimethyltransferase: SETD2; [histone H3]-lysine36 N-dimethyltransferase NSD2: NSD2; [histone H3]-lysine4 N-dimethyltransferase / [histone H3]-lysine27 N-dimethyltransferase: NSD3; [histone H3]-lysine4/36 N-trimethyltransferase SMYD: SMYD1, SMYD3, SMYD2; [histone H3]-lysine79 N-trimethyltransferase: DOT1L; [histone H4]-N-methyl-L-lysine20 N-methyltransferase: KMT5C (122912178), KMT5B (122913278); [histone H3]-lysine27 N-trimethyltransferase EZH2: EZH2; [histone H3]-lysine9 N-trimethyltransferase PRDM2: PRDM2; [histone H3]-lysine36 N-dimethyltransferase SETMAR: 122909254; [histone H3]-lysine4 N-trimethyltransferase MLL4: KMT2B; [histone H3]-lysine36 N-dimethyltransferase NSD1: NSD1; [histone H3]-lysine27 N-trimethyltransferase EZH1: EZH1; [histone H3]-lysine9 N-trimethyltransferase SETDB2: 122907076; calmodulin-lysine N-methyltransferase: CAMKMT; [histone H3]-lysine4 N-trimethyltransferase PRDM7/9: PRDM7.
Protein N6,N6-dimethyl-L-lysine <=> Protein N6,N6,N6-trimethyl-L-lysine. S-Adenosyl-L-methionine + Protein N6,N6-dimethyl-L-lysine <=> S-Adenosyl-L-homocysteine + Protein N6,N6,N6-trimethyl-L-lysine (R04867, EC 2.1.1.354, 2.1.1.355, 2.1.1.356, 2.1.1.359, 2.1.1.360, 2.1.1.366, 2.1.1.60). Catalysed by [histone H3]-lysine4 N-trimethyltransferase ASH1L: ASH1L; [histone H3]-lysine4 N-trimethyltransferase MLL1: KMT2A; [histone H3]-lysine4 N-trimethyltransferase MLL2: KMT2D; [histone H3]-lysine4 N-trimethyltransferase MLL3: KMT2C; [histone H3]-lysine4 N-trimethyltransferase MLL5: KMT2E; [histone H3]-lysine9 N-trimethyltransferase SUV39H: SUV39H2, SUV39H1; [histone H3]-lysine9 N-trimethyltransferase EHMT: EHMT2, EHMT1; [histone H3]-N6,N6-dimethyl-lysine9 N-methyltransferase: SETDB1 (122900483); [histone H3]-lysine4 N-trimethyltransferase SETD1: 122896122, 122896125, SETD1B; [histone H3]-lysine36 N-trimethyltransferase: SETD2; [histone H3]-lysine36 N-dimethyltransferase NSD2: NSD2; [histone H3]-lysine4 N-dimethyltransferase / [histone H3]-lysine27 N-dimethyltransferase: NSD3; [histone H3]-lysine4/36 N-trimethyltransferase SMYD: SMYD1, SMYD3, SMYD2; [histone H3]-lysine79 N-trimethyltransferase: DOT1L; [histone H3]-lysine27 N-trimethyltransferase EZH2: EZH2; [histone H3]-lysine9 N-trimethyltransferase PRDM2: PRDM2; [histone H3]-lysine4 N-trimethyltransferase MLL4: KMT2B; [histone H3]-lysine36 N-dimethyltransferase NSD1: NSD1; [histone H3]-lysine27 N-trimethyltransferase EZH1: EZH1; [histone H3]-lysine9 N-trimethyltransferase SETDB2: 122907076; calmodulin-lysine N-methyltransferase: CAMKMT; [histone H3]-lysine4 N-trimethyltransferase PRDM7/9: PRDM7.
Glutaminyl-tRNA <=> L-Glutamyl-tRNA(Gln). Glutaminyl-tRNA + L-Glutamate + Orthophosphate + ADP <=> L-Glutamyl-tRNA(Gln) + L-Glutamine + ATP + H2O (R03905, EC 6.3.5.7). Catalysed by aspartyl-tRNA(Asn)/glutamyl-tRNA(Gln) amidotransferase subunit A: QRSL1 (122904172); aspartyl-tRNA(Asn)/glutamyl-tRNA(Gln) amidotransferase subunit B: GATB (122889584); aspartyl-tRNA(Asn)/glutamyl-tRNA(Gln) amidotransferase subunit C: GATC (122903355).
Chondroitin <=> Dermatan (R04104, EC 5.1.3.19). Catalysed by chondroitin-glucuronate 5-epimerase: DSEL (122902823), DSE (122903339).
3-Hydroxyisovaleryl-CoA <=> 3-Methylcrotonyl-CoA. 3-Hydroxyisovaleryl-CoA <=> 3-Methylcrotonyl-CoA + H2O (R04137, EC 4.2.1.17). Catalysed by enoyl-CoA hydratase: ECHS1; enoyl-CoA hydratase / 3-hydroxyacyl-CoA dehydrogenase / 3,2-trans-enoyl-CoA isomerase: EHHADH; enoyl-CoA hydratase / long-chain 3-hydroxyacyl-CoA dehydrogenase: HADHA.
2-Acyl-1-alkyl-sn-glycero-3-phosphate <=> 1-Alkyl-2-acylglycerol. 2-Acyl-1-alkyl-sn-glycero-3-phosphate + H2O <=> 1-Alkyl-2-acylglycerol + Orthophosphate (R04162, EC 3.1.3.4). Catalysed by phospholipid phosphatase: PLPP1, PLPP3, PLPP2.
Globoside <=> alpha-D-Galactosyl-(1->4)-beta-D-galactosyl-(1->4)-beta-D-glucosyl-(1<->1)-ceramide. alpha-D-Galactosyl-(1->4)-beta-D-galactosyl-(1->4)-beta-D-glucosyl-(1<->1)-ceramide + N-Acetyl-D-galactosamine <=> Globoside + H2O (R04184, EC 3.2.1.52). Catalysed by hexosaminidase: HEXA, HEXB.
alpha-D-Galactosyl-(1->4)-beta-D-galactosyl-(1->4)-beta-D-glucosyl-(1<->1)-ceramide <=> Lactosylceramide. alpha-D-Galactosyl-(1->4)-beta-D-galactosyl-(1->4)-beta-D-glucosyl-(1<->1)-ceramide + H2O <=> D-Galactose + Lactosylceramide (R03618, EC 3.2.1.22). Catalysed by alpha-galactosidase: GLA.
(2S,3S)-3-Hydroxy-2-methylbutanoyl-CoA <=> 2-Methylacetoacetyl-CoA. (2S,3S)-3-Hydroxy-2-methylbutanoyl-CoA + NAD+ <=> 2-Methylacetoacetyl-CoA + NADH + H+ (R04203, EC 1.1.1.178, 1.1.1.35). Catalysed by 3-hydroxyacyl-CoA dehydrogenase: HADH; enoyl-CoA hydratase / 3-hydroxyacyl-CoA dehydrogenase / 3,2-trans-enoyl-CoA isomerase: EHHADH; 3-hydroxyacyl-CoA dehydrogenase / 3-hydroxy-2-methylbutyryl-CoA dehydrogenase: 122894392, HSD17B10 (122896272), 122916941.
(2S,3S)-3-Hydroxy-2-methylbutanoyl-CoA <=> 2-Methylbut-2-enoyl-CoA. (2S,3S)-3-Hydroxy-2-methylbutanoyl-CoA <=> 2-Methylbut-2-enoyl-CoA + H2O (R04204, EC 4.2.1.17). Catalysed by enoyl-CoA hydratase: ECHS1; enoyl-CoA hydratase / 3-hydroxyacyl-CoA dehydrogenase / 3,2-trans-enoyl-CoA isomerase: EHHADH; enoyl-CoA hydratase / long-chain 3-hydroxyacyl-CoA dehydrogenase: HADHA.
2-Methylbut-2-enoyl-CoA <=> (S)-2-Methylbutanoyl-CoA. (S)-2-Methylbutanoyl-CoA + Acceptor <=> 2-Methylbut-2-enoyl-CoA + Reduced acceptor (R03172, EC 1.3.8.1, 1.3.8.5, 1.3.8.7). Catalysed by butyryl-CoA dehydrogenase: ACADS; acyl-CoA dehydrogenase: ACADM; short-chain 2-methylacyl-CoA dehydrogenase: ACADSB.
2-Aminoethylphosphonate <=> CMP-2-aminoethylphosphonate. CTP + 2-Aminoethylphosphonate <=> Diphosphate + CMP-2-aminoethylphosphonate (R04247, EC 2.7.7.14). Catalysed by ethanolamine-phosphate cytidylyltransferase: PCYT2.
CMP-2-aminoethylphosphonate <=> Diacylglyceryl-2-aminoethylphosphonate. CMP-2-aminoethylphosphonate + 1,2-Diacyl-sn-glycerol <=> CMP + Diacylglyceryl-2-aminoethylphosphonate (R04920, EC 2.7.8.1). Catalysed by ethanolaminephosphotransferase: SELENOI; choline/ethanolamine phosphotransferase: CEPT1.
trans-3-Hydroxy-L-proline <=> 1-Pyrroline-2-carboxylate. trans-3-Hydroxy-L-proline <=> 1-Pyrroline-2-carboxylate + H2O (R04374, EC 4.2.1.77). Catalysed by trans-L-3-hydroxyproline dehydratase: L3HYPDH (122893840).
1-(1-Alkenyl)-sn-glycero-3-phosphoethanolamine <=> O-1-Alk-1-enyl-2-acyl-sn-glycero-3-phosphoethanolamine. Acyl-CoA + 1-(1-Alkenyl)-sn-glycero-3-phosphoethanolamine <=> CoA + O-1-Alk-1-enyl-2-acyl-sn-glycero-3-phosphoethanolamine (R04413, EC 2.3.1.121). Catalysed by lysophospholipid acyltransferase: LPCAT4.
O-1-Alk-1-enyl-2-acyl-sn-glycero-3-phosphoethanolamine <=> 1-Alkyl-2-acylglycerophosphoethanolamine. 1-Alkyl-2-acylglycerophosphoethanolamine + 2 Ferrocytochrome b5 + Oxygen + 2 H+ <=> O-1-Alk-1-enyl-2-acyl-sn-glycero-3-phosphoethanolamine + 2 Ferricytochrome b5 + 2 H2O (R04571, EC 1.14.19.77). Catalysed by plasmanylethanolamine desaturase: 122915980.
O-1-Alk-1-enyl-2-acyl-sn-glycero-3-phosphoethanolamine <=> 1-Alkenyl-2-acylglycerol. O-1-Alk-1-enyl-2-acyl-sn-glycero-3-phosphoethanolamine + CMP <=> 1-Alkenyl-2-acylglycerol + CDP-ethanolamine (R07384, EC 2.7.8.1). Catalysed by ethanolaminephosphotransferase: SELENOI; choline/ethanolamine phosphotransferase: CEPT1.
O-1-Alk-1-enyl-2-acyl-sn-glycero-3-phosphoethanolamine <=> 2-Acyl-1-(1-alkenyl)-sn-glycero-3-phosphate. O-1-Alk-1-enyl-2-acyl-sn-glycero-3-phosphoethanolamine + H2O <=> 2-Acyl-1-(1-alkenyl)-sn-glycero-3-phosphate + Ethanolamine (R07385, EC 3.1.4.4). Catalysed by phospholipase D1/2: PLD2, PLD1; phospholipase D3/4: PLD4, PLD3.
Phosphatidylinositol-3,4,5-trisphosphate <=> 1-Phosphatidyl-D-myo-inositol 4,5-bisphosphate. Phosphatidylinositol-3,4,5-trisphosphate + H2O <=> 1-Phosphatidyl-D-myo-inositol 4,5-bisphosphate + Orthophosphate (R04513, EC 3.1.3.67). Catalysed by phosphatidylinositol-3,4,5-trisphosphate 3-phosphatase and dual-specificity protein phosphatase PTEN: PTEN.
Phosphatidylinositol-3,4,5-trisphosphate <=> 1-Phosphatidyl-D-myo-inositol 4,5-bisphosphate. ATP + 1-Phosphatidyl-D-myo-inositol 4,5-bisphosphate <=> ADP + Phosphatidylinositol-3,4,5-trisphosphate (R04545, EC 2.7.1.153). Catalysed by phosphatidylinositol-4,5-bisphosphate 3-kinase catalytic subunit alpha/beta/delta: PIK3CD (122899425), PIK3CA (122908712), PIK3CB (122908899); phosphatidylinositol-4,5-bisphosphate 3-kinase catalytic subunit gamma: PIK3CG (122904709).
D-Galactosyl-N-acetyl-D-galactosaminyl-(N-acetylneuraminyl)-D-galactosyl-D-glucosylceramide <=> N-Acetyl-D-galactosaminyl-(N-acetylneuraminyl)-D-galactosyl-D-glucosylceramide. D-Galactosyl-N-acetyl-D-galactosaminyl-(N-acetylneuraminyl)-D-galactosyl-D-glucosylceramide + H2O <=> N-Acetyl-D-galactosaminyl-(N-acetylneuraminyl)-D-galactosyl-D-glucosylceramide + D-Galactose (R04633, EC 3.2.1.23). Catalysed by beta-galactosidase: GLB1.
N-Acetyl-D-galactosaminyl-(N-acetylneuraminyl)-D-galactosyl-D-glucosylceramide <=> GM3. N-Acetyl-D-galactosaminyl-(N-acetylneuraminyl)-D-galactosyl-D-glucosylceramide + H2O <=> GM3 + N-Acetyl-D-galactosamine (R04586, EC 3.2.1.52). Catalysed by hexosaminidase: HEXA, HEXB.
GM3 <=> Lactosylceramide. Lactosylceramide + N-Acetylneuraminate <=> GM3 + H2O (R03491, EC 3.2.1.18). Catalysed by sialidase-1: NEU1; sialidase-2/3/4: NEU4, NEU2, NEU3.
17alpha,21-Dihydroxy-5beta-pregnane-3,11,20-trione <=> Cortisone. 17alpha,21-Dihydroxy-5beta-pregnane-3,11,20-trione + NADP+ <=> Cortisone + NADPH + H+ (R02893, EC 1.3.1.3). Catalysed by 3-oxo-5-beta-steroid 4-dehydrogenase: AKR1D1.
Dihydrocortisol <=> Cortisol. Dihydrocortisol + NADP+ <=> Cortisol + NADPH + H+ (R02841, EC 1.3.1.3). Catalysed by 3-oxo-5-beta-steroid 4-dehydrogenase: AKR1D1.
21-Deoxycortisol <=> 11beta-Hydroxyprogesterone. 21-Deoxycortisol + [Oxidized NADPH---hemoprotein reductase] + H2O <=> 11beta-Hydroxyprogesterone + [Reduced NADPH---hemoprotein reductase] + Oxygen (R04852, EC 1.14.14.19). Catalysed by steroid 17alpha-monooxygenase / 17alpha-hydroxyprogesterone deacetylase: 122901070.
5-Hydroxyindoleacetaldehyde <=> 5-Hydroxyindoleacetate. 5-Hydroxyindoleacetaldehyde + NAD+ + H2O <=> 5-Hydroxyindoleacetate + H+ + NADH (R04903, EC 1.2.1.3). Catalysed by aldehyde dehydrogenase (NAD+): ALDH2, ALDH3A2, ALDH16A1, ALDH1B1; aldehyde dehydrogenase family 9 member A1: ALDH9A1; aldehyde dehydrogenase family 7 member A1: ALDH7A1.
5-Hydroxyindoleacetaldehyde <=> 5-Hydroxyindoleacetate. 5-Hydroxyindoleacetaldehyde + Oxygen + H2O <=> 5-Hydroxyindoleacetate + Hydrogen peroxide (R04904, EC 1.2.3.1). Catalysed by aldehyde oxidase: 122902176, AOX1, 122903471.
5-Hydroxykynurenamine <=> 4,6-Dihydroxyquinoline. 5-Hydroxykynurenamine + H2O + Oxygen <=> 4,6-Dihydroxyquinoline + Ammonia + Hydrogen peroxide + H2O (R04908, EC 1.4.3.4). Catalysed by monoamine oxidase: 122896959, MAOB.
5-Hydroxykynurenamine <=> 5-Hydroxykynurenine. 5-Hydroxykynurenamine + CO2 <=> 5-Hydroxykynurenine (R04909, EC 4.1.1.28). Catalysed by aromatic-L-amino-acid/L-tryptophan decarboxylase: DDC.
Se-Methyl-L-selenocysteine <=> Methaneselenol. Se-Methyl-L-selenocysteine + H2O <=> Pyruvate + Ammonia + Methaneselenol (R09366, EC 4.4.1.1, 4.4.1.13). Catalysed by kynurenine---oxoglutarate transaminase / cysteine-S-conjugate beta-lyase / glutamine---phenylpyruvate transaminase: KYAT3, KYAT1; cystathionine gamma-lyase: CTH.
L-Selenocystathionine <=> Selenohomocysteine. L-Selenocystathionine + H2O <=> Selenohomocysteine + Ammonia + Pyruvate (R04941, EC 4.4.1.13). Catalysed by kynurenine---oxoglutarate transaminase / cysteine-S-conjugate beta-lyase / glutamine---phenylpyruvate transaminase: KYAT3, KYAT1.
Selenohomocysteine <=> L-Selenomethionine. Selenohomocysteine + 5-Methyltetrahydropteroyltri-L-glutamate <=> L-Selenomethionine + Tetrahydropteroyltri-L-glutamate (R09365, EC 2.1.1.13). Catalysed by 5-methyltetrahydrofolate--homocysteine methyltransferase: MTR.
L-Selenomethionine <=> Methaneselenol. L-Selenomethionine + H2O <=> Methaneselenol + Ammonia + 2-Oxobutanoate (R04770, EC 4.4.1.1). Catalysed by cystathionine gamma-lyase: CTH.
L-Selenomethionine <=> Selenomethionyl-tRNA(Met). ATP + L-Selenomethionine + tRNA(Met) <=> AMP + Diphosphate + Selenomethionyl-tRNA(Met) (R04773, EC 6.1.1.10). Catalysed by methionyl-tRNA synthetase: MARS1 (122892515), MARS2 (122902158).
D-Urobilinogen <=> Bilirubin beta-diglucuronide. Bilirubin beta-diglucuronide + 2 H2O + 3 Reduced acceptor <=> D-Urobilinogen + 2 D-Glucuronate + 3 Acceptor (R04979, EC 3.2.1.31). Catalysed by beta-glucuronidase: GUSB.
GA1 <=> GA2. GA1 + H2O <=> GA2 + D-Galactose (R05112, EC 3.2.1.23). Catalysed by beta-galactosidase: GLB1.
GA2 <=> Lactosylceramide. GA2 + H2O <=> Lactosylceramide + N-Acetyl-D-galactosamine (R03492, EC 3.2.1.52). Catalysed by hexosaminidase: HEXA, HEXB.
trans-3-Chloroacrylic acid <=> trans-3-Chloroallyl aldehyde. trans-3-Chloroallyl aldehyde + H2O <=> trans-3-Chloroacrylic acid + 2 H+ (R05237, EC 1.2.1.3). Catalysed by aldehyde dehydrogenase (NAD+): ALDH2, ALDH3A2, ALDH16A1, ALDH1B1.
trans-3-Chloroallyl aldehyde <=> trans-3-Chloro-2-propene-1-ol. trans-3-Chloro-2-propene-1-ol + NAD+ <=> trans-3-Chloroallyl aldehyde + NADH + H+ (R05233, EC 1.1.1.1). Catalysed by S-(hydroxymethyl)glutathione dehydrogenase / alcohol dehydrogenase: 122889357.
cis-3-Chloroacrylic acid <=> cis-3-Chloroallyl aldehyde. cis-3-Chloroallyl aldehyde + H2O <=> cis-3-Chloroacrylic acid + 2 H+ (R05238, EC 1.2.1.3). Catalysed by aldehyde dehydrogenase (NAD+): ALDH2, ALDH3A2, ALDH16A1, ALDH1B1.
cis-3-Chloroallyl aldehyde <=> cis-3-Chloro-2-propene-1-ol. cis-3-Chloro-2-propene-1-ol + NAD+ <=> cis-3-Chloroallyl aldehyde + NADH + H+ (R05234, EC 1.1.1.1). Catalysed by S-(hydroxymethyl)glutathione dehydrogenase / alcohol dehydrogenase: 122889357.
Chloroacetic acid <=> Chloroacetaldehyde. Chloroacetaldehyde + NAD+ + H2O <=> Chloroacetic acid + NADH + H+ (R05286, EC 1.2.1.3). Catalysed by aldehyde dehydrogenase (NAD+): ALDH2, ALDH3A2, ALDH16A1, ALDH1B1.
cis-2-Chloro-4-carboxymethylenebut-2-en-1,4-olide <=> 2-Chloromaleylacetate. cis-2-Chloro-4-carboxymethylenebut-2-en-1,4-olide + H2O <=> 2-Chloromaleylacetate (R05511, EC 3.1.1.45). Catalysed by carboxymethylenebutenolidase: CMBL.
Reduced riboflavin <=> Riboflavin. Reduced riboflavin + NADP+ <=> Riboflavin + NADPH + H+ (R05707, EC 1.5.1.30). Catalysed by biliverdin reductase / flavin reductase: BLVRB.
1-Phosphatidyl-1D-myo-inositol 3,5-bisphosphate <=> 1-Phosphatidyl-1D-myo-inositol 3-phosphate. ATP + 1-Phosphatidyl-1D-myo-inositol 3-phosphate <=> ADP + 1-Phosphatidyl-1D-myo-inositol 3,5-bisphosphate (R05802, EC 2.7.1.150). Catalysed by 1-phosphatidylinositol-3-phosphate 5-kinase: PIKFYVE (122902254).
Sialyl-Tn antigen <=> Tn antigen. CMP-N-acetylneuraminate + Tn antigen <=> CMP + Sialyl-Tn antigen (R05911, EC 2.4.3.3). Catalysed by alpha-N-acetylgalactosaminide alpha-2,6-sialyltransferase (sialyltransferase 7A): ST6GALNAC1.
GT1aalpha <=> GD1a. CMP-N-acetylneuraminate + GD1a <=> CMP + GT1aalpha (R05945). Catalysed by N-acetylgalactosaminide alpha-2,6-sialyltransferase (sialyltransferase 7F): ST6GALNAC6 (122917222).
GQ1balpha <=> GT1b. CMP-N-acetylneuraminate + GT1b <=> CMP + GQ1balpha (R05951). Catalysed by N-acetylgalactosaminide alpha-2,6-sialyltransferase (sialyltransferase 7F): ST6GALNAC6.
GD1a <=> GM1b. CMP-N-acetylneuraminate + GM1b <=> CMP + GD1a (R05959, EC 2.4.3.7). Catalysed by N-acetylgalactosaminide alpha-2,6-sialyltransferase (sialyltransferase 7C): ST6GALNAC3; N-acetylgalactosaminide alpha-2,6-sialyltransferase (sialyltransferase 7D): ST6GALNAC4; N-acetylgalactosaminide alpha-2,6-sialyltransferase (sialyltransferase 7E): ST6GALNAC5 (122900103); N-acetylgalactosaminide alpha-2,6-sialyltransferase (sialyltransferase 7F): ST6GALNAC6.
Forssman antigen <=> Globoside. UDP-N-acetyl-D-galactosamine + Globoside <=> UDP + Forssman antigen (R05965, EC 2.4.1.88). Catalysed by globoside alpha-N-acetylgalactosaminyltransferase: GBGT1.
Forssman antigen <=> Globoside. H2O + Forssman antigen <=> N-Acetyl-D-galactosamine + Globoside (R05966, EC 3.2.1.49). Catalysed by alpha-N-acetylgalactosaminidase: NAGA (122892575).
Globo-H <=> Galactosylgloboside. GDP-L-fucose + Galactosylgloboside <=> GDP + Globo-H (R05968, EC 2.4.1.69). Catalysed by galactoside 2-L-fucosyltransferase 1/2: FUT1, FUT2, 122911865.
Sialyl-3-paragloboside <=> IV3NeuAc,III3Fuc-nLc4Cer. GDP-L-fucose + Sialyl-3-paragloboside <=> GDP + IV3NeuAc,III3Fuc-nLc4Cer (R06075, EC 2.4.1.-). Catalysed by galactoside alpha-1,3-fucosyltransferase 4: FUT4; galactoside alpha-1,3-fucosyltransferase 7: FUT7 (122916813).
Type IA glycolipid <=> IV2Fuc-Lc4Cer. UDP-N-acetyl-D-galactosamine + IV2Fuc-Lc4Cer <=> UDP + Type IA glycolipid (R06167, EC 2.4.1.40). Catalysed by histo-blood group ABO system transferase: ABO.
L-Allothreonine <=> Glycine. L-Allothreonine <=> Glycine + Acetaldehyde (R06171, EC 4.1.2.48). Catalysed by threonine aldolase: 122905935.
Type II A antigen <=> IV2Fuc-nLc4Cer. UDP-N-acetyl-D-galactosamine + IV2Fuc-nLc4Cer <=> UDP + Type II A antigen (R06187, EC 2.4.1.40). Catalysed by histo-blood group ABO system transferase: ABO.
Gal-TypeIIA glycolipid <=> Type IIIH glycolipid. GDP-L-fucose + Gal-TypeIIA glycolipid <=> GDP + Type IIIH glycolipid (R06031, EC 2.4.1.69). Catalysed by galactoside 2-L-fucosyltransferase 1/2: FUT1, FUT2, 122911865.
Type IIIH glycolipid <=> Type IIIA glycolipid. UDP-N-acetyl-D-galactosamine + Type IIIH glycolipid <=> UDP + Type IIIA glycolipid (R06197, EC 2.4.1.40). Catalysed by histo-blood group ABO system transferase: ABO.
20-HETE <=> Arachidonate. Arachidonate + [Reduced NADPH---hemoprotein reductase] + Oxygen <=> 20-HETE + [Oxidized NADPH---hemoprotein reductase] + H2O (R07041, EC 1.14.14.80). Catalysed by long-chain fatty acid omega-monooxygenase: 122889284; long-chain fatty acid omega-monooxygenase: 122899935, 122899936, 122899939.
11H-14,15-EETA <=> 15(S)-HPETE. 15(S)-HPETE <=> 11H-14,15-EETA (R07043, EC 1.14.14.1). Catalysed by cytochrome P450 family 2 subfamily C: 122898982, 122898983; cytochrome P450 family 2 subfamily J: 122900029.
15(S)-HPETE <=> Arachidonate. Arachidonate + Oxygen <=> 15(S)-HPETE (R01593, EC 1.13.11.33). Catalysed by arachidonate 15-lipoxygenase: 122907758, 122907757; arachidonate 15-lipoxygenase (second type) / 8-lipoxygenase (S-type): ALOX15B.
15(S)-HPETE <=> (15S)-15-Hydroxy-5,8,11-cis-13-trans-eicosatetraenoate. 2 Glutathione + 15(S)-HPETE <=> Glutathione disulfide + (15S)-15-Hydroxy-5,8,11-cis-13-trans-eicosatetraenoate + H2O (R07035, EC 1.11.1.12). Catalysed by phospholipid-hydroperoxide glutathione peroxidase: GPX4.
15(S)-HPETE <=> 15H-11,12-EETA (R07042, EC 1.14.14.1). Catalysed by cytochrome P450 family 2 subfamily C: 122898982, 122898983; cytochrome P450 family 2 subfamily J: 122900029.
15H-11,12-EETA <=> 11,12,15-THETA. 15H-11,12-EETA + H2O <=> 11,12,15-THETA (R07044, EC 1.14.14.1). Catalysed by cytochrome P450 family 2 subfamily J: 122900029.
11H-14,15-EETA <=> 11,14,15-THETA. 11H-14,15-EETA + H2O <=> 11,14,15-THETA (R07045, EC 1.14.14.1). Catalysed by cytochrome P450 family 2 subfamily J: 122900029.
19(S)-HETE <=> Arachidonate. Arachidonate + [Reduced NADPH---hemoprotein reductase] + Oxygen <=> 19(S)-HETE + [Oxidized NADPH---hemoprotein reductase] + H2O (R07046, EC 1.14.14.1, 1.14.14.80, 1.14.14.-). Catalysed by cytochrome P450 family 2 subfamily E1: 122899062; cytochrome P450 family 2 subfamily J: 122900029; long-chain fatty acid omega-monooxygenase: 122889284; long-chain fatty acid omega-monooxygenase: 122899935, 122899936, 122899939.
9(10)-EpOME <=> Linoleate. Linoleate + Oxygen + NADPH + H+ <=> 9(10)-EpOME + NADP+ + H2O (R07055, EC 1.14.14.1, 1.14.14.-). Catalysed by cytochrome P450 family 1 subfamily A2: 122893016; cytochrome P450 family 2 subfamily C: 122898982, 122898983; cytochrome P450 family 2 subfamily E1: 122899062; cytochrome P450 family 2 subfamily J: 122900029; cytochrome P450 family 3 subfamily A: 122895350, 122895351, 122895359, 122895360.
12(13)-EpOME <=> Linoleate. Linoleate + Oxygen + NADPH + H+ <=> 12(13)-EpOME + NADP+ + H2O (R07056, EC 1.14.14.1, 1.14.14.-). Catalysed by cytochrome P450 family 1 subfamily A2: 122893016; cytochrome P450 family 2 subfamily C: 122898982, 122898983; cytochrome P450 family 2 subfamily E1: 122899062; cytochrome P450 family 2 subfamily J: 122900029; cytochrome P450 family 3 subfamily A: 122895350, 122895351, 122895359, 122895360.
1-(1-Alkenyl)-sn-glycero-3-phosphoethanolamine <=> O-1-Alk-1-enyl-2-acyl-sn-glycero-3-phosphoethanolamine. O-1-Alk-1-enyl-2-acyl-sn-glycero-3-phosphoethanolamine + H2O <=> 1-(1-Alkenyl)-sn-glycero-3-phosphoethanolamine + Carboxylate (R07379, EC 3.1.1.4). Catalysed by secretory phospholipase A2: PLA2G12A, 122895696, 122898593, PLA2G5, PLA2G2D, PLA2G2F, PLA2G2C, PLA2G12B, PLA2G1B, PLA2G3; phospholipase B1, membrane-associated: PLB1; cytosolic phospholipase A2: PLA2G4F, PLA2G4E, PLA2G4D, PLA2G4B, PLA2G4A; calcium-independent phospholipase A2: PLA2G6; HRAS-like suppressor 3: 122913037, 122913038.
1-(1-Alkenyl)-sn-glycero-3-phosphoethanolamine <=> 1-(1-Alkenyl)-sn-glycerol. 1-(1-Alkenyl)-sn-glycero-3-phosphoethanolamine + H2O <=> 1-(1-Alkenyl)-sn-glycerol + Ethanolamine phosphate (R07380, EC 3.1.4.-). Catalysed by ectonucleotide pyrophosphatase/phosphodiesterase family member 6: ENPP6 (122889992).
1-(1-Alkenyl)-sn-glycero-3-phosphoethanolamine <=> 1-(1-Alkenyl)-sn-glycero-3-phosphate. 1-(1-Alkenyl)-sn-glycero-3-phosphoethanolamine + H2O <=> 1-(1-Alkenyl)-sn-glycero-3-phosphate + Ethanolamine (R07388, EC 3.1.4.39). Catalysed by ectonucleotide pyrophosphatase/phosphodiesterase family member 2: ENPP2 (122904344); lysophospholipase D: GDPD3 (122895341), GDPD1 (122906516).
(R)-Lipoate <=> Lipoyl-AMP. ATP + (R)-Lipoate <=> Diphosphate + Lipoyl-AMP (R07770, EC 6.3.1.20). Catalysed by medium-chain acyl-CoA ligase / lipoate-activating enzyme: ACSM1.
4-Fluoromuconolactone <=> 2-Maleylacetate. 4-Fluoromuconolactone + H2O <=> 2-Maleylacetate + Hydrofluoric acid (R08121, EC 3.1.1.45). Catalysed by carboxymethylenebutenolidase: CMBL.
9-cis-Retinol <=> 9-cis-Retinal. 9-cis-Retinol + NAD+ <=> 9-cis-Retinal + NADH + H+ (R08382, EC 1.1.1.315). Catalysed by 11-cis-retinol dehydrogenase / 3alpha-hydroxysteroid dehydrogenase: RDH5.
9-cis-Retinal <=> 9-cis-Retinoic acid. 9-cis-Retinal + Oxygen + H2O <=> 9-cis-Retinoic acid + Hydrogen peroxide (R08384, EC 1.2.3.1). Catalysed by aldehyde oxidase: 122902176, AOX1, 122903471.
9-cis-Retinal <=> 9-cis-Retinoic acid. 9-cis-Retinal + NAD+ + H2O <=> 9-cis-Retinoic acid + NADH + H+ (R08385, EC 1.2.1.36). Catalysed by retinal dehydrogenase: ALDH1A3, ALDH1A2, ALDH1A1.
9-cis-Retinol <=> 9-cis-Retinal. 9-cis-Retinol + NADP+ <=> 9-cis-Retinal + NADPH + H+ (R08383, EC 1.1.1.-). Catalysed by dehydrogenase/reductase SDR family member 4: DHRS4; retinol dehydrogenase 11: RDH11; retinol dehydrogenase 12: RDH12.
5alpha-Pregnane-3,20-dione <=> Allopregnanolone. 5alpha-Pregnane-3,20-dione + NADPH + H+ <=> Allopregnanolone + NADP+ (R08957, EC 1.1.1.213). Catalysed by aldo-keto reductase family 1 member C3: AKR1C4.
Allopregnanolone <=> 5alpha-Pregnane-3alpha,17alpha-diol-20-one. Allopregnanolone + [Reduced NADPH---hemoprotein reductase] + Oxygen <=> 5alpha-Pregnane-3alpha,17alpha-diol-20-one + [Oxidized NADPH---hemoprotein reductase] + H2O (R13213, EC 1.14.14.19). Catalysed by steroid 17alpha-monooxygenase / 17alpha-hydroxyprogesterone deacetylase: 122901070.
5alpha-Pregnan-20alpha-ol-3-one <=> 5alpha-Pregnane-3alpha,20alpha-diol. 5alpha-Pregnan-20alpha-ol-3-one + NADPH + H+ <=> 5alpha-Pregnane-3alpha,20alpha-diol + NADP+ (R08960, EC 1.1.1.213). Catalysed by aldo-keto reductase family 1 member C3: AKR1C4.
N-Acetyl-D-galactosamine <=> N-Acetyl-alpha-D-galactosamine 1-phosphate. N-Acetyl-D-galactosamine + ATP <=> N-Acetyl-alpha-D-galactosamine 1-phosphate + ADP (R08967, EC 2.7.1.157). Catalysed by N-acetylgalactosamine kinase: GALK2 (122893728).

The pathway described above: Metabolic pathways - Neogale vison (American mink)
KEGG pathway nvs01100
